Model Exported from COBRA Toolbox (FLAGlab/MetaPeNTACore): Reactions with no subsystem (part 3 of 3)
Organism: an organism or community that the file does not name
318 reactions and 411 genes.

- CTP + 1-[18-hydroxyoeoyl]-2-[18-hydroxy-linoleoyl]-sn-glycerol => H+ + CDP + 1-[18-hydroxyoeoyl]-2-[18-hydroxy-lioleoyl]-sn-glycerol 3-phosphate in the cytosol. RXN-12959-CTP/CPD-17375//CDP/CPD-17373/PROTON.36., no gene assigned.
- NADP+ + 4alpha-carboxy-5alpha-cholesta-8-en-3beta-ol => NADPH + CO2 + 5alpha-cholesta-8-en-3-one in the cytosol. RXN-13926-CPD-8619/NADP//CPD-8620/CARBON-DIOXIDE/NADPH.45., encoded by G_PHVUL.009G084200 or G_PHVUL.011G053200 or G_PHVUL.001G000700.
- NADPH => 1,2-dihydro-beta-NADP in the cytosol. RXN-16765, no gene assigned.
- H+ + oxygen + 1,2-dihydro-beta-NADP => NADP+ + hydrogen peroxide in the cytosol. RXN-15116 (EC 1.6.3.5), encoded by G_PHVUL.005G055100 or G_PHVUL.006G102800. Rhea 40400.
- H2O + beta-D-fructose 2,6-bisphosphate => phosphate + beta-D-fructofuranose 6-phosphate in the cytosol. 3.1.3.46-RXN, encoded by G_PHVUL.008G259400 or G_PHVUL.006G069900. Rhea 17290; KEGG R00763.
- a [protein]-L-arginine + 2 S-adenosyl-L-methionine => 2 S-adenosyl-L-homocysteine + 2 H+ + a [protein]-Nomega,N'omega-dimethyl-L-arginine in the cytosol. RXN-17120 (EC 2.1.1.320), encoded by G_PHVUL.006G006200 or G_PHVUL.011G027550 or G_PHVUL.009G099900.
- citrate <=> D-threo-isocitrate in the cytosol. aconitate hydratase, putative / citrate hydro-lyase/aconitase, putative (EC 4.2.1.3), encoded by G_PHVUL.002G105000 or G_PHVUL.011G103700 or G_PHVUL.005G115100. Rhea 10339; KEGG R01324.
- H2O + CDP-choline => 2 H+ + phosphocholine + CMP in the cytosol. ADPRibase-Mn (EC 3.6.1.53), encoded by G_PHVUL.003G223562 or G_PHVUL.003G086900 or G_PHVUL.003G206000 or G_PHVUL.009G172700 or G_PHVUL.009G172800 or G_PHVUL.009G172900 or G_PHVUL.008G288700 or G_PHVUL.004G085676 or G_PHVUL.006G139300 or G_PHVUL.006G057600 or G_PHVUL.002G055900. Rhea 32487; KEGG R09538.
- NADP+ + 4alpha-carboxy-5alpha-cholesta-8,24-dien-3beta-ol <=> NADPH + CO2 + zymosterone in the cytosol. RXN66-318-CPD-4702/NADP//CPD-4581/CARBON-DIOXIDE/NADPH.45., encoded by G_PHVUL.001G000700 or G_PHVUL.011G053200 or G_PHVUL.009G084200.
- NAD+ + 4alpha-carboxy-5alpha-cholesta-8,24-dien-3beta-ol <=> NADH + CO2 + zymosterone in the cytosol. RXN66-318-CPD-4702/NAD//CPD-4581/CARBON-DIOXIDE/NADH.43., encoded by G_PHVUL.001G000700 or G_PHVUL.011G053200 or G_PHVUL.009G084200.
- H+ + NADPH + L-aspartate 4-semialdehyde => NADP+ + L-homoserine in the cytosol. HOMOSERDEHYDROG-RXN-HOMO-SER/NADP//L-ASPARTATE-SEMIALDEHYDE/NADPH/PROTON.53., encoded by G_PHVUL.011G012000 or G_PHVUL.L003537 or G_PHVUL.001G265600.
- H2O + coniferin => coniferyl alcohol + beta-D-glucopyranose in the cytosol. CONIFERIN-BETA-GLUCOSIDASE-RXN-CPD-1777/WATER//CONIFERYL-ALCOHOL/GLC.38., no gene assigned.
- dATP + phytyl monophosphate => phytyl diphosphate + dADP in the cytosol. RXN-7763-CPD-7025/DATP//PHYTYL-PYROPHOSPHATE/DADP.41., no gene assigned.
- D-sedoheptulose 7-phosphate + D-glyceraldehyde 3-phosphate <=> aldehydo-D-ribose 5-phosphate + D-xylulose 5-phosphate in the cytosol. 1TRANSKETO-RXN-D-SEDOHEPTULOSE-7-P/GAP//CPD-15895/XYLULOSE-5-PHOSPHATE.56., encoded by G_PHVUL.003G037400 or G_PHVUL.007G006600.
- aldehydo-D-ribose 5-phosphate <=> D-ribulose 5-phosphate in the cytosol. RIB5PISOM-RXN-CPD-15895//RIBULOSE-5P.23., encoded by G_PHVUL.007G036500 or G_PHVUL.006G099800 or G_PHVUL.006G122300 or G_PHVUL.006G100600 or G_PHVUL.002G234600.
- ATP + aldehydo-D-ribose 5-phosphate => H+ + AMP + 5-phospho-alpha-D-ribose 1-diphosphate in the cytosol. PRPPSYN-RXN-CPD-15895/ATP//PRPP/AMP/PROTON.31., encoded by G_PHVUL.010G040300 or G_PHVUL.003G228800 or G_PHVUL.006G033400 or G_PHVUL.002G150900.
- NAD+ + a secondary alcohol <=> H+ + NADH + a ketone in the cytosol. ADH (EC 1.1.1.1), encoded by G_PHVUL.009G149500 or G_PHVUL.009G134700 or G_PHVUL.011G018000 or G_PHVUL.L002337 or G_PHVUL.008G104700 or G_PHVUL.008G207700 or G_PHVUL.008G207800 or G_PHVUL.008G207900 or G_PHVUL.004G136700 or G_PHVUL.007G154200 or G_PHVUL.001G064000 or G_PHVUL.001G067300 or G_PHVUL.001G167100 or G_PHVUL.006G222201. Rhea 10743; KEGG R00624.
- NADP+ + a secondary alcohol <=> H+ + NADPH + a ketone in the cytosol. ALR3 (EC 1.1.1.184), encoded by G_PHVUL.008G052300 or G_PHVUL.006G123300. Rhea 19257; KEGG R03557.
- H2O + 2-methylacetoacetyl-CoA => H+ + CoA + 3-methyl-2-oxobutanoate in the cytosol. ACYL-COA-HYDROLASE-RXN-2-METHYL-ACETO-ACETYL-COA/WATER//2-KETO-ISOVALERATE/CO-A/PROTON.64., encoded by G_PHVUL.010G098200 or G_PHVUL.010G093700 or G_PHVUL.010G148100 or G_PHVUL.003G058900 or G_PHVUL.009G160000 or G_PHVUL.008G263600 or G_PHVUL.008G073300 or G_PHVUL.008G065700 or G_PHVUL.008G050200.
- alpha-D-mannopyranose 6-phosphate <=> beta-D-mannopyranose 6-phosphate in the cytosol. RXN-14815 (EC 5.1.3.-), encoded by G_PHVUL.010G163100 or G_PHVUL.003G143300 or G_PHVUL.009G238300 or G_PHVUL.004G005300 or G_PHVUL.006G109800 or G_PHVUL.002G295500 or G_PHVUL.002G031900 or G_PHVUL.002G162300.
- beta-D-mannopyranose 6-phosphate => alpha-D-mannose 1-phosphate in the cytosol. PHOSMANMUT-RXN-MANNOSE-1P//CPD-15711.22., encoded by G_PHVUL.008G068100 or G_PHVUL.007G094900 or G_PHVUL.002G096000.
- stearoyl-CoA + oxygen => hydrogen peroxide + (2E)-octadec-2-enoyl-CoA in the cytosol. RXN-11026-STEAROYL-COA/OXYGEN-MOLECULE//CPD-10262/HYDROGEN-PEROXIDE.58., encoded by G_PHVUL.010G076000 or G_PHVUL.003G222800 or G_PHVUL.009G116400 or G_PHVUL.011G116000 or G_PHVUL.004G026801 or G_PHVUL.006G061950 or G_PHVUL.002G056700 or G_PHVUL.002G254300 or G_PHVUL.002G254200.
- H2O + (2E)-octadec-2-enoyl-CoA => POLYMER-INST-L-3-HYDROXYACYL-COA-C14-H28 in the cytosol. ENOYL-COA-HYDRAT-RXN-POLYMER-INST-L-3-HYDROXYACYL-COA-C14-H28//CPD-10262/WATER.58., encoded by G_PHVUL.003G096400 or G_PHVUL.003G096500 or G_PHVUL.004G164800.
- NAD+ + POLYMER-INST-L-3-HYDROXYACYL-COA-C14-H28 => H+ + NADH + POLYMER-INST-3-KETOACYL-COA-C14-H28 in the cytosol. OHACYL-COA-DEHYDROG-RXN-POLYMER-INST-L-3-HYDROXYACYL-COA-C14-H28/NAD//POLYMER-INST-3-KETOACYL-COA-C14-H28/NADH/PROTON.94., encoded by G_PHVUL.003G096400 or G_PHVUL.003G096500 or G_PHVUL.004G164800.
- CoA + POLYMER-INST-3-KETOACYL-COA-C14-H28 => acetyl-CoA + palmitoyl-CoA in the cytosol. KETOACYLCOATHIOL-RXN-PALMITYL-COA/ACETYL-COA//POLYMER-INST-3-KETOACYL-COA-C14-H28/CO-A.66., encoded by G_PHVUL.007G236600 or G_PHVUL.003G011600.
- palmitoyl-CoA + oxygen => hydrogen peroxide + (2E)-hexadecenoyl-CoA in the cytosol. RXN-11026-PALMITYL-COA/OXYGEN-MOLECULE//CPD0-2117/HYDROGEN-PEROXIDE.58., encoded by G_PHVUL.010G076000 or G_PHVUL.003G222800 or G_PHVUL.009G116400 or G_PHVUL.011G116000 or G_PHVUL.004G026801 or G_PHVUL.006G061950 or G_PHVUL.002G056700 or G_PHVUL.002G254300 or G_PHVUL.002G254200.
- H2O + (2E)-hexadecenoyl-CoA => POLYMER-INST-L-3-HYDROXYACYL-COA-C12-H24 in the cytosol. ENOYL-COA-HYDRAT-RXN-POLYMER-INST-L-3-HYDROXYACYL-COA-C12-H24//CPD0-2117/WATER.58., encoded by G_PHVUL.003G096400 or G_PHVUL.003G096500 or G_PHVUL.004G164800.
- NAD+ + POLYMER-INST-L-3-HYDROXYACYL-COA-C12-H24 => H+ + NADH + POLYMER-INST-3-KETOACYL-COA-C12-H24 in the cytosol. OHACYL-COA-DEHYDROG-RXN-POLYMER-INST-L-3-HYDROXYACYL-COA-C12-H24/NAD//POLYMER-INST-3-KETOACYL-COA-C12-H24/NADH/PROTON.94., encoded by G_PHVUL.003G096400 or G_PHVUL.003G096500 or G_PHVUL.004G164800.
- CoA + POLYMER-INST-3-KETOACYL-COA-C12-H24 => acetyl-CoA + POLYMER-INST-Saturated-Fatty-Acyl-CoA-C10-H20 in the cytosol. KETOACYLCOATHIOL-RXN-POLYMER-INST-Saturated-Fatty-Acyl-CoA-C10-H20/ACETYL-COA//POLYMER-INST-3-KETOACYL-COA-C12-H24/CO-A.99., encoded by G_PHVUL.007G236600 or G_PHVUL.003G011600.
- oxygen + POLYMER-INST-Saturated-Fatty-Acyl-CoA-C10-H20 => hydrogen peroxide + POLYMER-INST-TRANS-D2-ENOYL-COA-C10-H20 in the cytosol. RXN-11026-POLYMER-INST-Saturated-Fatty-Acyl-CoA-C10-H20/OXYGEN-MOLECULE//POLYMER-INST-TRANS-D2-ENOYL-COA-C10-H20/HYDROGEN-PEROXIDE.121., encoded by G_PHVUL.010G076000 or G_PHVUL.003G222800 or G_PHVUL.009G116400 or G_PHVUL.011G116000 or G_PHVUL.004G026801 or G_PHVUL.006G061950 or G_PHVUL.002G056700 or G_PHVUL.002G254300 or G_PHVUL.002G254200.
- H2O + POLYMER-INST-TRANS-D2-ENOYL-COA-C10-H20 => POLYMER-INST-L-3-HYDROXYACYL-COA-C10-H20 in the cytosol. ENOYL-COA-HYDRAT-RXN-POLYMER-INST-L-3-HYDROXYACYL-COA-C10-H20//POLYMER-INST-TRANS-D2-ENOYL-COA-C10-H20/WATER.88., encoded by G_PHVUL.003G096400 or G_PHVUL.003G096500 or G_PHVUL.004G164800.
- NAD+ + POLYMER-INST-L-3-HYDROXYACYL-COA-C10-H20 => H+ + NADH + POLYMER-INST-3-KETOACYL-COA-C10-H20 in the cytosol. OHACYL-COA-DEHYDROG-RXN-POLYMER-INST-L-3-HYDROXYACYL-COA-C10-H20/NAD//POLYMER-INST-3-KETOACYL-COA-C10-H20/NADH/PROTON.94., encoded by G_PHVUL.003G096400 or G_PHVUL.003G096500 or G_PHVUL.004G164800.
- CoA + POLYMER-INST-3-KETOACYL-COA-C10-H20 => acetyl-CoA + lauroyl-CoA in the cytosol. KETOACYLCOATHIOL-RXN-LAUROYLCOA-CPD/ACETYL-COA//POLYMER-INST-3-KETOACYL-COA-C10-H20/CO-A.68., encoded by G_PHVUL.007G236600 or G_PHVUL.003G011600.
- oxygen + lauroyl-CoA => hydrogen peroxide + POLYMER-INST-TRANS-D2-ENOYL-COA-C8-H16 in the cytosol. RXN-11026-LAUROYLCOA-CPD/OXYGEN-MOLECULE//POLYMER-INST-TRANS-D2-ENOYL-COA-C8-H16/HYDROGEN-PEROXIDE.89., encoded by G_PHVUL.010G076000 or G_PHVUL.003G222800 or G_PHVUL.009G116400 or G_PHVUL.011G116000 or G_PHVUL.004G026801 or G_PHVUL.006G061950 or G_PHVUL.002G056700 or G_PHVUL.002G254300 or G_PHVUL.002G254200.
- H2O + POLYMER-INST-TRANS-D2-ENOYL-COA-C8-H16 => POLYMER-INST-L-3-HYDROXYACYL-COA-C8-H16 in the cytosol. ENOYL-COA-HYDRAT-RXN-POLYMER-INST-L-3-HYDROXYACYL-COA-C8-H16//POLYMER-INST-TRANS-D2-ENOYL-COA-C8-H16/WATER.86., encoded by G_PHVUL.003G096400 or G_PHVUL.003G096500 or G_PHVUL.004G164800.
- NAD+ + POLYMER-INST-L-3-HYDROXYACYL-COA-C8-H16 => H+ + NADH + POLYMER-INST-3-KETOACYL-COA-C8-H16 in the cytosol. OHACYL-COA-DEHYDROG-RXN-POLYMER-INST-L-3-HYDROXYACYL-COA-C8-H16/NAD//POLYMER-INST-3-KETOACYL-COA-C8-H16/NADH/PROTON.92., encoded by G_PHVUL.003G096400 or G_PHVUL.003G096500 or G_PHVUL.004G164800.
- CoA + POLYMER-INST-3-KETOACYL-COA-C8-H16 => acetyl-CoA + decanoyl-CoA in the cytosol. KETOACYLCOATHIOL-RXN-CPD-10267/ACETYL-COA//POLYMER-INST-3-KETOACYL-COA-C8-H16/CO-A.62., encoded by G_PHVUL.007G236600 or G_PHVUL.003G011600.
- H2O + decanoyl-CoA => H+ + CoA + decanoate in the cytosol. fatty-acid-CoA thioesterase (decanoate) (EC 3.1.2.2), encoded by G_PHVUL.008G050200 or G_PHVUL.008G065700 or G_PHVUL.008G073300 or G_PHVUL.008G263600 or G_PHVUL.009G160000 or G_PHVUL.003G058900 or G_PHVUL.010G148100 or G_PHVUL.010G093700 or G_PHVUL.010G098200.
- ATP + CoA + decanoate => AMP + diphosphate + decanoyl-CoA in the cytosol. ACYLCOASYN-RXN-CPD-3617/CO-A/ATP//CPD-10267/PPI/AMP.37., no gene assigned.
- oxygen + decanoyl-CoA => hydrogen peroxide + POLYMER-INST-TRANS-D2-ENOYL-COA-C6-H12 in the cytosol. RXN-11026-CPD-10267/OXYGEN-MOLECULE//POLYMER-INST-TRANS-D2-ENOYL-COA-C6-H12/HYDROGEN-PEROXIDE.84., encoded by G_PHVUL.010G076000 or G_PHVUL.003G222800 or G_PHVUL.009G116400 or G_PHVUL.011G116000 or G_PHVUL.004G026801 or G_PHVUL.006G061950 or G_PHVUL.002G056700 or G_PHVUL.002G254300 or G_PHVUL.002G254200.
- H2O + POLYMER-INST-TRANS-D2-ENOYL-COA-C6-H12 => POLYMER-INST-L-3-HYDROXYACYL-COA-C6-H12 in the cytosol. ENOYL-COA-HYDRAT-RXN-POLYMER-INST-L-3-HYDROXYACYL-COA-C6-H12//POLYMER-INST-TRANS-D2-ENOYL-COA-C6-H12/WATER.86., encoded by G_PHVUL.003G096400 or G_PHVUL.003G096500 or G_PHVUL.004G164800.
- NAD+ + POLYMER-INST-L-3-HYDROXYACYL-COA-C6-H12 => H+ + NADH + POLYMER-INST-3-KETOACYL-COA-C6-H12 in the cytosol. OHACYL-COA-DEHYDROG-RXN-POLYMER-INST-L-3-HYDROXYACYL-COA-C6-H12/NAD//POLYMER-INST-3-KETOACYL-COA-C6-H12/NADH/PROTON.92., encoded by G_PHVUL.003G096400 or G_PHVUL.003G096500 or G_PHVUL.004G164800.
- CoA + POLYMER-INST-3-KETOACYL-COA-C6-H12 => acetyl-CoA + octanoyl-CoA in the cytosol. KETOACYLCOATHIOL-RXN-CPD-196/ACETYL-COA//POLYMER-INST-3-KETOACYL-COA-C6-H12/CO-A.60., encoded by G_PHVUL.007G236600 or G_PHVUL.003G011600.
- H2O + octanoyl-CoA => H+ + CoA + octanoate in the cytosol. ACYL-COA-HYDROLASE-RXN-CPD-196/WATER//CPD-195/CO-A/PROTON.35., encoded by G_PHVUL.010G098200 or G_PHVUL.010G093700 or G_PHVUL.010G148100 or G_PHVUL.003G058900 or G_PHVUL.009G160000 or G_PHVUL.008G263600 or G_PHVUL.008G073300 or G_PHVUL.008G065700 or G_PHVUL.008G050200.
- ATP + octanoate + a soluble [acyl-carrier protein] => AMP + diphosphate + an octanoyl-[acp] in the cytosol. acyl-[acyl-carrier-protein] synthetase  (n-C8:0) (EC 6.2.1.47), encoded by G_PHVUL.003G051300 or G_PHVUL.001G265700 or G_PHVUL.011G056700 or G_PHVUL.009G058300. Rhea 28023.
- octanoyl-CoA + oxygen => hydrogen peroxide + POLYMER-INST-TRANS-D2-ENOYL-COA-C4-H8 in the cytosol. RXN-11026-CPD-196/OXYGEN-MOLECULE//POLYMER-INST-TRANS-D2-ENOYL-COA-C4-H8/HYDROGEN-PEROXIDE.81., encoded by G_PHVUL.010G076000 or G_PHVUL.003G222800 or G_PHVUL.009G116400 or G_PHVUL.011G116000 or G_PHVUL.004G026801 or G_PHVUL.006G061950 or G_PHVUL.002G056700 or G_PHVUL.002G254300 or G_PHVUL.002G254200.
- H2O + POLYMER-INST-TRANS-D2-ENOYL-COA-C4-H8 => POLYMER-INST-L-3-HYDROXYACYL-COA-C4-H8 in the cytosol. ENOYL-COA-HYDRAT-RXN-POLYMER-INST-L-3-HYDROXYACYL-COA-C4-H8//POLYMER-INST-TRANS-D2-ENOYL-COA-C4-H8/WATER.84., encoded by G_PHVUL.003G096400 or G_PHVUL.003G096500 or G_PHVUL.004G164800.
- NAD+ + POLYMER-INST-L-3-HYDROXYACYL-COA-C4-H8 => H+ + NADH + POLYMER-INST-3-KETOACYL-COA-C4-H8 in the cytosol. OHACYL-COA-DEHYDROG-RXN-POLYMER-INST-L-3-HYDROXYACYL-COA-C4-H8/NAD//POLYMER-INST-3-KETOACYL-COA-C4-H8/NADH/PROTON.90., encoded by G_PHVUL.003G096400 or G_PHVUL.003G096500 or G_PHVUL.004G164800.
- CoA + POLYMER-INST-3-KETOACYL-COA-C4-H8 => acetyl-CoA + hexanoyl-CoA in the cytosol. KETOACYLCOATHIOL-RXN-HEXANOYL-COA/ACETYL-COA//POLYMER-INST-3-KETOACYL-COA-C4-H8/CO-A.64., encoded by G_PHVUL.007G236600 or G_PHVUL.003G011600.
- H2O + hexanoyl-CoA => H+ + CoA + hexanoate in the cytosol. ACYL-COA-HYDROLASE-RXN-HEXANOYL-COA/WATER//HEXANOATE/CO-A/PROTON.42., encoded by G_PHVUL.010G098200 or G_PHVUL.010G093700 or G_PHVUL.010G148100 or G_PHVUL.003G058900 or G_PHVUL.009G160000 or G_PHVUL.008G263600 or G_PHVUL.008G073300 or G_PHVUL.008G065700 or G_PHVUL.008G050200.
- ATP + CoA + hexanoate => AMP + diphosphate + hexanoyl-CoA in the cytosol. RXN-19957-HEXANOATE/ATP/CO-A//HEXANOYL-COA/AMP/PPI.41., encoded by G_PHVUL.003G251300 or G_PHVUL.003G111400 or G_PHVUL.006G122900 or G_PHVUL.006G213700.
- oxygen + hexanoyl-CoA => hydrogen peroxide + trans-hex-2-enoyl-CoA in the cytosol. RXN-11026-HEXANOYL-COA/OXYGEN-MOLECULE//CPD0-2121/HYDROGEN-PEROXIDE.58., encoded by G_PHVUL.010G076000 or G_PHVUL.003G222800 or G_PHVUL.009G116400 or G_PHVUL.011G116000 or G_PHVUL.004G026801 or G_PHVUL.006G061950 or G_PHVUL.002G056700 or G_PHVUL.002G254300 or G_PHVUL.002G254200.
- H+ + NADPH + trans-hex-2-enoyl-CoA => NADP+ + hexanoyl-CoA in the cytosol. TRANSENOYLCOARED-RXN-HEXANOYL-COA/NADP//CPD0-2121/NADPH/PROTON.42., encoded by G_PHVUL.008G208700.
- H2O + hexanoyl-CoA => H+ + CoA + hexanoate in the cytosol. THIOESTER-RXN-HEXANOYL-COA/WATER//HEXANOATE/CO-A/PROTON.42., encoded by G_PHVUL.008G050200 or G_PHVUL.008G065700 or G_PHVUL.008G073300 or G_PHVUL.008G263600 or G_PHVUL.009G160000 or G_PHVUL.003G058900 or G_PHVUL.010G148100 or G_PHVUL.010G093700 or G_PHVUL.010G098200.
- ATP + CoA + hexanoate => AMP + diphosphate + hexanoyl-CoA in the cytosol. ACYLCOASYN-RXN-HEXANOATE/CO-A/ATP//HEXANOYL-COA/PPI/AMP.41., no gene assigned.
- H2O + octanoyl-CoA => H+ + CoA + octanoate in the cytosol. THIOESTER-RXN-CPD-196/WATER//CPD-195/CO-A/PROTON.35., encoded by G_PHVUL.008G050200 or G_PHVUL.008G065700 or G_PHVUL.008G073300 or G_PHVUL.008G263600 or G_PHVUL.009G160000 or G_PHVUL.003G058900 or G_PHVUL.010G148100 or G_PHVUL.010G093700 or G_PHVUL.010G098200.
- ATP + CoA + decanoate => AMP + diphosphate + decanoyl-CoA in the cytosol. RXN-19957-CPD-3617/ATP/CO-A//CPD-10267/AMP/PPI.37., encoded by G_PHVUL.003G251300 or G_PHVUL.003G111400 or G_PHVUL.006G122900 or G_PHVUL.006G213700.
- ATP + decanoate + a soluble [acyl-carrier protein] => AMP + diphosphate + a decanoyl-[acp] in the cytosol. RXN-16469-CPD-3617/ACP/ATP//Decanoyl-ACPs/AMP/PPI.40., encoded by G_PHVUL.009G058300 or G_PHVUL.011G056700.
- NAD+ + (S)-3-hydroxyhexanoyl-CoA => H+ + NADH + POLYMER-INST-3-KETOACYL-COA-C2-H4 in the cytosol. OHACYL-COA-DEHYDROG-RXN-OH-HEXANOYL-COA/NAD//POLYMER-INST-3-KETOACYL-COA-C2-H4/NADH/PROTON.67., encoded by G_PHVUL.003G096400 or G_PHVUL.003G096500 or G_PHVUL.004G164800.
- CoA + POLYMER-INST-3-KETOACYL-COA-C2-H4 => acetyl-CoA + butanoyl-CoA in the cytosol. KETOACYLCOATHIOL-RXN-BUTYRYL-COA/ACETYL-COA//POLYMER-INST-3-KETOACYL-COA-C2-H4/CO-A.63., encoded by G_PHVUL.007G236600 or G_PHVUL.003G011600.
- oxygen + butanoyl-CoA => crotonyl-CoA + hydrogen peroxide in the cytosol. RXN-11026-BUTYRYL-COA/OXYGEN-MOLECULE//CROTONYL-COA/HYDROGEN-PEROXIDE.60., encoded by G_PHVUL.010G076000 or G_PHVUL.003G222800 or G_PHVUL.009G116400 or G_PHVUL.011G116000 or G_PHVUL.004G026801 or G_PHVUL.006G061950 or G_PHVUL.002G056700 or G_PHVUL.002G254300 or G_PHVUL.002G254200.
- H+ + NADPH + crotonyl-CoA => NADP+ + butanoyl-CoA in the cytosol. TRANSENOYLCOARED-RXN-BUTYRYL-COA/NADP//CROTONYL-COA/NADPH/PROTON.44., encoded by G_PHVUL.008G208700.
- H+ + NADH + oxygen => NAD+ + hydrogen peroxide in the cytosol. RXN-10745-NADH/PROTON/OXYGEN-MOLECULE//HYDROGEN-PEROXIDE/NAD.51., encoded by G_PHVUL.003G106301 or G_PHVUL.003G184900 or G_PHVUL.009G224100 or G_PHVUL.009G159200 or G_PHVUL.008G100700 or G_PHVUL.007G196800 or G_PHVUL.006G090200 or G_PHVUL.002G160700 or G_PHVUL.002G293700 or G_PHVUL.002G279700.
- H2O + beta-D-glucopyranosyl abscisate => H+ + alpha-D-glucopyranose + 2-cis-abscisate in the cytosol. RXN-11469-CPD-7727/WATER//CPD-693/ALPHA-GLUCOSE/PROTON.45., no gene assigned.
- NADP+ + xylitol <=> H+ + NADPH + beta-D-xylopyranose in the cytosol. RXN-8773-XYLITOL/NADP//BETA-D-XYLOSE/NADPH/PROTON.41., encoded by G_PHVUL.008G091300.
- aldehydo-D-xylose <=> beta-D-xylopyranose in the cytosol. RXN-14503-CPD-15377//BETA-D-XYLOSE.25., no gene assigned.
- aldehydo-D-xylose <=> D-xylopyranose in the cytosol. RXN-14503, no gene assigned.
- H+ + H2O + (Z)-2-methylureidoacrylate peracid => CO2 + ammonium + (Z)-2-methyl-peroxyaminoacrylate in the cytosol. (Z)-2-methylureidoacrylate peracid amidohydrolase (EC 3.5.1.110), encoded by G_PHVUL.010G147700 or G_PHVUL.010G147800. Rhea 42621; KEGG R09950.
- a (3R)-3-hydroxyhexadecanoyl-[acp] => H2O + a (2E)-hexadec-2-enoyl-[acp] in the cytosol. 4.2.1.61-RXN (EC 2.3.1.85, 2.3.1.86, 4.2.1.59), encoded by G_PHVUL.002G207600 or G_PHVUL.006G207200. KEGG R04462.
- 2 H2O + dCTP => 2 H+ + 2 phosphate + dCMP in the cytosol. RXN-14024-DCTP/WATER//DCMP/Pi/PROTON.27., encoded by G_PHVUL.002G120700 or G_PHVUL.002G084900 or G_PHVUL.006G017211 or G_PHVUL.001G096900 or G_PHVUL.001G100100 or G_PHVUL.001G099900 or G_PHVUL.004G077550 or G_PHVUL.003G279000 or G_PHVUL.003G202500.
- 2 H2O + ATP => 2 H+ + 2 phosphate + AMP in the cytosol. ATP diphosphohydrolase (EC 3.6.1.5), encoded by G_PHVUL.002G120700 or G_PHVUL.002G084900 or G_PHVUL.006G017211 or G_PHVUL.001G096900 or G_PHVUL.001G100100 or G_PHVUL.001G099900 or G_PHVUL.004G077550 or G_PHVUL.003G279000 or G_PHVUL.003G202500. Rhea 20988; KEGG R00085.
- H2O + oxygen + benzaldehyde => H+ + benzoate + hydrogen peroxide in the cytosol. aryl-aldehyde:oxygen oxidoreductase (EC 1.2.3.9), encoded by G_PHVUL.002G066900 or G_PHVUL.002G311300 or G_PHVUL.006G098100 or G_PHVUL.001G009200 or G_PHVUL.004G168600 or G_PHVUL.008G210000 or G_PHVUL.008G209900 or G_PHVUL.L001845 or G_PHVUL.009G171700 or G_PHVUL.009G014800 or G_PHVUL.009G014900. KEGG R01489.
- H+ + NADH + L-aspartate 4-semialdehyde => NAD+ + L-homoserine in the cytosol. HOMOSERDEHYDROG-RXN-HOMO-SER/NAD//L-ASPARTATE-SEMIALDEHYDE/NADH/PROTON.51., encoded by G_PHVUL.011G012000 or G_PHVUL.L003537 or G_PHVUL.001G265600.
- ATP + 1-[18-hydroxyoeoyl]-2-[18-hydroxy-linoleoyl]-sn-glycerol => H+ + ADP + 1-[18-hydroxyoeoyl]-2-[18-hydroxy-lioleoyl]-sn-glycerol 3-phosphate in the cytosol. DIACYLGLYKIN-RXN-ATP/CPD-17375//CPD-17373/ADP/PROTON.36., encoded by G_PHVUL.003G185800 or G_PHVUL.003G149800 or G_PHVUL.009G206100 or G_PHVUL.009G206200 or G_PHVUL.005G108700 or G_PHVUL.005G101800 or G_PHVUL.011G155800 or G_PHVUL.011G101750 or G_PHVUL.011G110600 or G_PHVUL.008G012000 or G_PHVUL.008G058100 or G_PHVUL.001G097601 or G_PHVUL.002G276700.
- L-galactono-1,4-lactone + 2 an oxidized CycA1 cytochrome => 3 H+ + 2 a reduced CycA1 cytochrome + L-ascorbate in the cytosol. GALACTONOLACTONE-DEHYDROGENASE-RXN-CPD-330/Oxidized-CycA1-cytochromes//ASCORBATE/Reduced-CycA1-cytochromes/PROTON.79., encoded by G_PHVUL.007G247900.
- H+ + H2O + 2-iminoacetate => ammonium + glyoxylate in the cytosol. RXN-13329, no gene assigned. Rhea 33348; KEGG R10245.
- H+ + glyoxylate => CO2 + formaldehyde in the cytosol. PYRUVATE-DECARBOXYLASE-RXN-GLYOX/PROTON//FORMALDEHYDE/CARBON-DIOXIDE.42., encoded by G_PHVUL.010G078000 or G_PHVUL.008G095400 or G_PHVUL.006G177600.
- H2O + biochanin A-7-O-glucoside => H+ + alpha-D-glucopyranose + biochanin-A in the cytosol. RXN-4705-CPD-4563/WATER//BIOCHANIN-A/ALPHA-GLUCOSE/PROTON.49., no gene assigned.
- H2O + beta-D-fructofuranose 1-phosphate => phosphate + beta-D-fructofuranose in the cytosol. rxn12188 (EC 3.1.3.-), encoded by G_PHVUL.002G257400 or G_PHVUL.002G004200 or G_PHVUL.002G004300 or G_PHVUL.001G078300 or G_PHVUL.009G221900 or G_PHVUL.009G169900 or G_PHVUL.003G126200. Rhea 35604.
- H2O + a beta-D-glucosyl-N-acylsphingosine => alpha-D-glucopyranose + a sphingosine ceramide in the cytosol. GLUCOSYLCERAMIDASE-RXN-Glucosyl-acyl-sphingosines/WATER//N-Acylsphingosine/ALPHA-GLUCOSE.66., encoded by G_PHVUL.003G075400 or G_PHVUL.007G134300.
- NAD+ + S-(hydroxymethyl)glutathione => H+ + NADH + S-formylglutathione in the cytosol. RXN-2962-S-HYDROXYMETHYLGLUTATHIONE/NAD//CPD-548/NADH/PROTON.52., encoded by G_PHVUL.007G154200 or G_PHVUL.001G167100.
- NADPH + chlorophyll b => NADP+ + 71-hydroxychlorophyll a in the cytosol. RXN-7678-CPD-7016/NADP//CHLOROPHYLL-B/NADPH.35., encoded by G_PHVUL.011G185400 or G_PHVUL.004G163900.
- H2O + a beta-D-glucosyl-N-acylsphingosine => beta-D-glucopyranose + a sphingosine ceramide in the cytosol. GLUCOSYLCERAMIDASE-RXN-Glucosyl-acyl-sphingosines/WATER//N-Acylsphingosine/GLC.56., encoded by G_PHVUL.003G075400 or G_PHVUL.007G134300.
- UDP-alpha-D-glucose + 2-hydroxy-2-methylpropanenitrile => H+ + UDP + linamarin in the cytosol. linamarin-RXN, no gene assigned.
- H2O + IAA-Val => (indol-3-yl)acetate + L-valine in the cytosol. RXN00000, no gene assigned.
- 2 H2O + 2-hydroxy-2-methylpropanenitrile => ammonium + 4-hydroxybutanoic acid in the cytosol. RXN3551, no gene assigned.
- ATP + a soluble [acyl-carrier protein] + laurate => AMP + diphosphate + a dodecanoyl-[acp] in the cytosol. RXN-16469-DODECANOATE/ACP/ATP//Dodecanoyl-ACPs/AMP/PPI.45., encoded by G_PHVUL.009G058300 or G_PHVUL.011G056700.
- H2O + palmitoleoyl-CoA => H+ + CoA + palmitoleate in the cytosol. ACYL-COA-HYDROLASE-RXN-CPD-10269/WATER//CPD-9245/CO-A/PROTON.38., encoded by G_PHVUL.010G098200 or G_PHVUL.010G093700 or G_PHVUL.010G148100 or G_PHVUL.003G058900 or G_PHVUL.009G160000 or G_PHVUL.008G263600 or G_PHVUL.008G073300 or G_PHVUL.008G065700 or G_PHVUL.008G050200.
- ATP + CoA + palmitoleate => AMP + diphosphate + palmitoleoyl-CoA in the cytosol. RXN-7904-CPD-9245/ATP/CO-A//CPD-10269/AMP/PPI.37., encoded by G_PHVUL.010G148300 or G_PHVUL.003G036600 or G_PHVUL.003G010600 or G_PHVUL.009G124800 or G_PHVUL.011G020200 or G_PHVUL.011G049400 or G_PHVUL.008G115400 or G_PHVUL.008G163100 or G_PHVUL.007G054900 or G_PHVUL.007G212500 or G_PHVUL.006G005400 or G_PHVUL.006G057300 or G_PHVUL.006G005500 or G_PHVUL.002G164000 or G_PHVUL.002G297800.
- H2O + palmitoleoyl-CoA => H+ + CoA + palmitoleate in the cytosol. THIOESTER-RXN-CPD-10269/WATER//CPD-9245/CO-A/PROTON.38., encoded by G_PHVUL.008G050200 or G_PHVUL.008G065700 or G_PHVUL.008G073300 or G_PHVUL.008G263600 or G_PHVUL.009G160000 or G_PHVUL.003G058900 or G_PHVUL.010G148100 or G_PHVUL.010G093700 or G_PHVUL.010G098200.
- H+ + NADH + (E)-2-hexenal => NAD+ + 1-hexanal in the cytosol. RXN-11696-HEXANAL/NAD//TRANS-2-HEXENAL/NADH/PROTON.41., encoded by G_PHVUL.010G039100 or G_PHVUL.010G038200 or G_PHVUL.010G039300 or G_PHVUL.010G038800 or G_PHVUL.003G060300 or G_PHVUL.005G069200 or G_PHVUL.008G004400.
- NADP+ + 1-hexanal <=> H+ + NADPH + (E)-2-hexenal in the cytosol. RXN-14535-HEXANAL/NADP//TRANS-2-HEXENAL/NADPH/PROTON.43., encoded by G_PHVUL.010G039200 or G_PHVUL.009G197800 or G_PHVUL.005G115400 or G_PHVUL.008G004400 or G_PHVUL.005G069200 or G_PHVUL.003G060300 or G_PHVUL.010G038800 or G_PHVUL.010G039300 or G_PHVUL.010G038200 or G_PHVUL.010G039100.
- H+ + NADPH + (E)-2-hexenal => NADP+ + 1-hexanal in the cytosol. RXN-11696-HEXANAL/NADP//TRANS-2-HEXENAL/NADPH/PROTON.43., encoded by G_PHVUL.010G039100 or G_PHVUL.010G038200 or G_PHVUL.010G039300 or G_PHVUL.010G038800 or G_PHVUL.003G060300 or G_PHVUL.005G069200 or G_PHVUL.008G004400.
- N-acetyl-D-glucosamine 1,6-bisphosphate + a phosphoacetylglucosamine mutase <=> a phosphorylated phosphoacetylglucosamine mutase + N-acetyl-alpha-D-glucosamine 1-phosphate in the cytosol. RXN-16426, encoded by G_PHVUL.002G003600.
- a phosphorylated phosphoacetylglucosamine mutase + N-acetyl-D-glucosamine 6-phosphate <=> N-acetyl-D-glucosamine 1,6-bisphosphate + a phosphoacetylglucosamine mutase in the cytosol. RXN-16425, encoded by G_PHVUL.002G003600.
- gamma-L-glutamyl-L-cysteine => L-cysteine + 5-oxo-L-proline in the cytosol. GAMMA-GLUTAMYLCYCLOTRANSFERASE-RXN-L-GAMMA-GLUTAMYLCYSTEINE//CYS/5-OXOPROLINE.43., encoded by G_PHVUL.009G103300 or G_PHVUL.008G163900.
- glutathione + L-cysteine => L-cysteinylglycine + gamma-L-glutamyl-L-cysteine in the cytosol. RXN-6601-GLUTATHIONE/CYS//L-GAMMA-GLUTAMYLCYSTEINE/CYS-GLY.50., no gene assigned.
- ATP + stearate + a soluble [acyl-carrier protein] => AMP + diphosphate + a stearoyl-[acp] in the cytosol. ACYLACPSYNTH-RXN-STEARIC_ACID/ACP/ATP//Stearoyl-ACPs/AMP/PPI.44., encoded by G_PHVUL.003G051300 or G_PHVUL.001G265700.
- H+ + a malonyl-[acp] + a palmitoyl-[acp] => CO2 + a soluble [acyl-carrier protein] + a 3-oxooctadecanoyl-[acp] in the cytosol. 3-OXOACYL-ACP-SYNTH-RXN-Palmitoyl-ACPs/MALONYL-ACP/PROTON//3-oxo-stearoyl-ACPs/CARBON-DIOXIDE/ACP.74., no gene assigned.
- ATP + palmitate + a soluble [acyl-carrier protein] => AMP + diphosphate + a palmitoyl-[acp] in the cytosol. ACYLACPSYNTH-RXN-PALMITATE/ACP/ATP//Palmitoyl-ACPs/AMP/PPI.42., encoded by G_PHVUL.003G051300 or G_PHVUL.001G265700.